1806053.29 (emmamglass/PATHGENN): Chloroalkane and chloroalkene degradation
Organism: Corynebacterium diphtheriae bv. mitis
3 reactions and 6 genes.
The model file names no subsystems; reactions are grouped by the subsystem or pathway that their identifiers have in BiGG, VMH, KEGG or MetaCyc, so a group may be only a fragment of its pathway.
Identifiers like malk:MalAC0309_0109 are KEGG genes, often of other species, which seem to stand in for this genome's matching genes.

1. Formaldehyde dehydrogenase, EC 1.2.1.46
   Formaldehyde + H2O + NAD ⇌ Formate + NADH + 2 H+  (cytosol)
   Genes: malk:MalAC0309_0109

2. cis-3-Chloro-2-propene-1-ol:NAD+ oxidoreductase, EC 1.1.1.1
   cis-3-Chloro-2-propene-1-ol + NAD ⇌ cis-3-Chloroallyl aldehyde + NADH + H+  (cytosol)
   Genes: cde:CDHC02_2010 or bmyo:BG05_2495

3. Reduced Ferredoxin:Acetylene Oxidoreductase (Atp-Hydrolysing), EC 1.18.6.1
   Ethyne + H2O + ATP + H+ + Reducedferredoxin ⇌ Ethylene + ADP + Phosphate + Oxidizedferredoxin  (cytosol)
   Genes: mtw:CQW49_08730 or ccl:Clocl_2292 or geo:Geob_2455

Genes: malk:MalAC0309_0109, cde:CDHC02_2010, bmyo:BG05_2495, mtw:CQW49_08730, ccl:Clocl_2292, geo:Geob_2455